# RNA degradation - Salmonella enterica subsp. enterica serovar Typhimurium 14028S
KEGG pathway seo03018
Organism: Salmonella enterica subsp. enterica serovar Typhimurium 14028S (Prokaryotes > Bacteria > Enterobacteria > Salmonella)
Genes are placed on KEGG's reference pathway by orthology. The organism may not use every step.
Class: Genetic Information Processing > Folding, sorting and degradation

The correct processing, quality control and turnover of cellular RNA molecules are critical to many aspects in the expression of genetic information. In eukaryotes, two major pathways of mRNA decay exist and both pathways are initiated by poly(A) shortening of the mRNA. In the 5' to 3' pathway, this is followed by decapping which then permits the 5' to 3' exonucleolytic degradation of transcripts. In the 3' to 5' pathway, the exosome, a large multisubunit complex, plays a key role. The exosome exists in archaeal cells, too. In bacteria, endoribonuclease E, a key enzyme involved in RNA decay and processing, organizes a protein complex called degradosome. RNase E or R interacts with the phosphate-dependent exoribonuclease polynucleotide phosphorylase, DEAD-box helicases, and additional factors in the RNA-degrading complex.

Genes:
* ygdP (STM14_3621): dinucleoside polyphosphate hydrolase [K08311; EC 3.6.1.-]
* rne (STM14_1357): ribonuclease E [K08300; EC 3.1.26.12]
* rhlB (STM14_4712): ATP-dependent RNA helicase RhlB [K03732; EC 5.6.2.7]
* eno (STM14_3557): phosphopyruvate hydratase [K01689; EC 4.2.1.11]
* pnp (STM14_3964): polynucleotide phosphorylase/polyadenylase [K00962; EC 2.7.7.8]
* rhlE (STM14_951): ATP-dependent RNA helicase RhlE [K11927; EC 5.6.2.7]
* vacB (STM14_5250): exoribonuclease R [K12573; EC 3.1.13.1]
* deaD (STM14_3962): ATP-dependent RNA helicase DeaD [K05592; EC 5.6.2.7]
* recQ (STM14_4761): ATP-dependent DNA helicase RecQ [K03654; EC 5.6.2.4]
* rho (STM14_4715): transcription termination factor Rho [K03628]
* pfkA (STM14_4885): 6-phosphofructokinase [K00850; EC 2.7.1.11]
* dnaK (STM14_0013): molecular chaperone DnaK [K04043]
* groEL (STM14_5207): chaperonin GroEL [K04077; EC 5.6.1.7]
* hfq (STM14_5242): RNA-binding protein Hfq [K03666]
* ppk (STM14_3066): polyphosphate kinase [K00937; EC 2.7.4.1]
* pcnB (STM14_0218): poly(A) polymerase I [K00970; EC 2.7.7.19]
